Anaplerotic Reactions in an organism or community that the file does not name
Subsystem of SRR9220693.asm1 (Gibbons-Lab/2021_microbiome_course_data), a genome-scale metabolic model of an organism or community that the file does not name. It holds 3 reactions and 4 genes.
The model file names no subsystems; reactions are grouped by the subsystem or pathway that their identifiers have in BiGG, VMH, KEGG or MetaCyc, so a group may be only a fragment of its pathway.

1. Inorganic diphosphatase, EC 3.6.1.1
   H2O + Diphosphate => H+ + 2 Phosphate  (cytosol)
   Genes: k141_11_38 or k141_22_207 or k141_22_391

2. Inorganic triphosphatase, EC 3.6.1.25
   H2O + Inorganic triphosphate => H+ + Phosphate + Diphosphate  (cytosol)
   Genes: k141_22_207

3. Phosphoenolpyruvate carboxylase, EC 4.1.1.31
   CO2 + H2O + Phosphoenolpyruvate => H+ + Oxaloacetate + Phosphate  (cytosol)
   Genes: k141_25_440

Genes: k141_11_38, k141_22_207, k141_22_391, k141_25_440